Pathway: Metabolic pathways - Bifidobacterium canis SY61
KEGG pathway bfca01100
Organism: Bifidobacterium canis SY61
Genes are placed on KEGG's reference pathway by orthology. The organism may not use every step.
Only part of this genome's gene assignments is listed here.
Class: Pathway map

[UDP-GlcNAc biosynthesis, prokaryotes, Fru-6P => UDP-GlcNAc (module M00909, complete in this genome)]
Step 1: D-Fructose 6-phosphate <=> D-Glucosamine 6-phosphate. Reaction R00768.
Step 2: D-Glucosamine 6-phosphate <=> alpha-D-Glucosamine 1-phosphate. Reaction R02060.
Step 3: alpha-D-Glucosamine 1-phosphate <=> N-Acetyl-alpha-D-glucosamine 1-phosphate. Acetyl-CoA + alpha-D-Glucosamine 1-phosphate <=> CoA + N-Acetyl-alpha-D-glucosamine 1-phosphate (R05332, EC 2.3.1.157). Catalysed by bifunctional UDP-N-acetylglucosamine pyrophosphorylase / glucosamine-1-phosphate N-acetyltransferase: glmU (BCSY61_01470).
Step 4: N-Acetyl-alpha-D-glucosamine 1-phosphate <=> UDP-N-acetyl-alpha-D-glucosamine. UTP + N-Acetyl-alpha-D-glucosamine 1-phosphate <=> Diphosphate + UDP-N-acetyl-alpha-D-glucosamine (R00416, EC 2.7.7.23). Catalysed by bifunctional UDP-N-acetylglucosamine pyrophosphorylase / glucosamine-1-phosphate N-acetyltransferase: glmU.

[UDP-Glc biosynthesis, Glc => UDP-Glc (module M00549, partly present)]
Step 1: alpha-D-Glucose <=> alpha-D-Glucose 6-phosphate. Polyphosphate + alpha-D-Glucose <=> Polyphosphate + alpha-D-Glucose 6-phosphate (R02189, EC 2.7.1.63). Catalysed by polyphosphate glucokinase: BCSY61_01980.
Step 2: alpha-D-Glucose 6-phosphate <=> D-Glucose 1-phosphate. D-Glucose 1-phosphate <=> alpha-D-Glucose 6-phosphate (R00959, EC 5.4.2.2). Catalysed by phosphoglucomutase: pgm (BCSY61_04570).
Step 3: D-Glucose 1-phosphate <=> UDP-glucose. Reaction R00289.

[Further reactions]
  Acetaldehyde <=> Acetyl-CoA. Acetaldehyde + CoA + NAD+ <=> Acetyl-CoA + NADH + H+ (R00228, EC 1.2.1.10). Catalysed by acetaldehyde dehydrogenase / alcohol dehydrogenase: adhE (BCSY61_05000).
  Succinate <=> Succinyl-CoA. ATP + Succinate + CoA <=> ADP + Orthophosphate + Succinyl-CoA (R00405, EC 6.2.1.5). Catalysed by succinyl-CoA synthetase alpha subunit: sucD (BCSY61_00790); succinyl-CoA synthetase beta subunit: sucC (BCSY61_00780).
  2-Oxoglutarate <=> L-Glutamate. L-Glutamate + NADP+ + H2O <=> 2-Oxoglutarate + Ammonia + NADPH + H+ (R00248, EC 1.4.1.13, 1.4.1.4). Catalysed by glutamate dehydrogenase (NADP+): gdhA (BCSY61_09100); glutamate synthase (NADPH) large chain: gltB (BCSY61_16980).
  3-Phospho-D-glyceroyl phosphate <=> D-Glyceraldehyde 3-phosphate. D-Glyceraldehyde 3-phosphate + Orthophosphate + NAD+ <=> 3-Phospho-D-glyceroyl phosphate + NADH + H+ (R01061, EC 1.2.1.12). Catalysed by glyceraldehyde 3-phosphate dehydrogenase (phosphorylating): gap (BCSY61_14290).
  D-Glyceraldehyde 3-phosphate <=> Glycerone phosphate (R01015, EC 5.3.1.1). Catalysed by triosephosphate isomerase (TIM): tpiA (BCSY61_00480).
  D-Ribose 5-phosphate <=> D-Ribulose 5-phosphate (R01056, EC 5.3.1.6). Catalysed by ribose 5-phosphate isomerase A: rpiA (BCSY61_04590).
  L-Methionine <=> S-Adenosyl-L-methionine. Orthophosphate + Diphosphate + S-Adenosyl-L-methionine <=> ATP + L-Methionine + H2O (R00177, EC 2.5.1.6). Catalysed by S-adenosylmethionine synthetase: metK (BCSY61_02570).
  5'-Methylthioadenosine <=> 5-Methylthio-D-ribose. 5'-Methylthioadenosine + H2O <=> Adenine + 5-Methylthio-D-ribose (R01401, EC 3.2.2.9). Catalysed by adenosylhomocysteine nucleosidase: mtnN (BCSY61_05350).
  5-Phospho-alpha-D-ribose 1-diphosphate + L-Glutamine <=> 5-Phosphoribosylamine. 5-Phosphoribosylamine + Diphosphate + L-Glutamate <=> L-Glutamine + 5-Phospho-alpha-D-ribose 1-diphosphate + H2O (R01072, EC 2.4.2.14). Catalysed by amidophosphoribosyltransferase: purF (BCSY61_02870).
  2-(Formamido)-N1-(5'-phosphoribosyl)acetamidine <=> Aminoimidazole ribotide. ATP + 2-(Formamido)-N1-(5'-phosphoribosyl)acetamidine <=> ADP + Orthophosphate + Aminoimidazole ribotide (R04208, EC 6.3.3.1). Catalysed by phosphoribosylformylglycinamidine cyclo-ligase: purM (BCSY61_02880).
  1-(5'-Phosphoribosyl)-5-amino-4-imidazolecarboxamide <=> 1-(5'-Phosphoribosyl)-5-formamido-4-imidazolecarboxamide. 10-Formyltetrahydrofolate + 1-(5'-Phosphoribosyl)-5-amino-4-imidazolecarboxamide <=> Tetrahydrofolate + 1-(5'-Phosphoribosyl)-5-formamido-4-imidazolecarboxamide (R04560, EC 2.1.2.3). Catalysed by phosphoribosylaminoimidazolecarboxamide formyltransferase / IMP cyclohydrolase: purH (BCSY61_00810).
  1-(5'-Phosphoribosyl)-5-formamido-4-imidazolecarboxamide <=> IMP. IMP + H2O <=> 1-(5'-Phosphoribosyl)-5-formamido-4-imidazolecarboxamide (R01127, EC 3.5.4.10). Catalysed by phosphoribosylaminoimidazolecarboxamide formyltransferase / IMP cyclohydrolase: purH.
  Pyruvate <=> (S)-2-Acetolactate. (S)-2-Acetolactate + CO2 <=> 2 Pyruvate (R00226, EC 2.2.1.6). Catalysed by acetolactate synthase I/III small subunit: ilvN (BCSY61_06180).
  2-Oxobutanoate <=> (S)-2-Aceto-2-hydroxybutanoate. Pyruvate + 2-Oxobutanoate <=> (S)-2-Aceto-2-hydroxybutanoate + CO2 (R08648, EC 2.2.1.6). Catalysed by acetolactate synthase I/III small subunit: ilvN.
  Phosphoenolpyruvate <=> Pyruvate. ATP + Pyruvate <=> ADP + Phosphoenolpyruvate (R00200, EC 2.7.1.40). Catalysed by pyruvate kinase: pyk (BCSY61_16250).
  L-Glutamate <=> L-Glutamyl-tRNA(Glu). tRNA(Glu) + L-Glutamate + ATP <=> L-Glutamyl-tRNA(Glu) + Diphosphate + AMP (R05578, EC 6.1.1.17). Catalysed by glutamyl-tRNA synthetase: gltX (BCSY61_06810).
  (2S,4S)-4-Hydroxy-2,3,4,5-tetrahydrodipicolinate <=> 2,3,4,5-Tetrahydrodipicolinate. 2,3,4,5-Tetrahydrodipicolinate + NAD+ + H2O <=> (2S,4S)-4-Hydroxy-2,3,4,5-tetrahydrodipicolinate + NADH + H+ (R04198, EC 1.17.1.8). Catalysed by 4-hydroxy-tetrahydrodipicolinate reductase: dapB (BCSY61_12440).
  (2S,4S)-4-Hydroxy-2,3,4,5-tetrahydrodipicolinate <=> 2,3,4,5-Tetrahydrodipicolinate. 2,3,4,5-Tetrahydrodipicolinate + NADP+ + H2O <=> (2S,4S)-4-Hydroxy-2,3,4,5-tetrahydrodipicolinate + NADPH + H+ (R04199, EC 1.17.1.8). Catalysed by 4-hydroxy-tetrahydrodipicolinate reductase: dapB.
  2,3,4,5-Tetrahydrodipicolinate <=> N-Succinyl-2-L-amino-6-oxoheptanedioate. Succinyl-CoA + 2,3,4,5-Tetrahydrodipicolinate + H2O <=> CoA + N-Succinyl-2-L-amino-6-oxoheptanedioate (R04365, EC 2.3.1.117). Catalysed by 2,3,4,5-tetrahydropyridine-2,6-dicarboxylate N-succinyltransferase: dapD (BCSY61_03520).
  2-C-Methyl-D-erythritol 2,4-cyclodiphosphate <=> 1-Hydroxy-2-methyl-2-butenyl 4-diphosphate. 2-C-Methyl-D-erythritol 2,4-cyclodiphosphate + 2 Reduced ferredoxin <=> 1-Hydroxy-2-methyl-2-butenyl 4-diphosphate + H2O + 2 Oxidized ferredoxin (R08689, EC 1.17.7.1). Catalysed by (E)-4-hydroxy-3-methylbut-2-enyl-diphosphate synthase: ispG (BCSY61_13570).
  2-C-Methyl-D-erythritol 2,4-cyclodiphosphate <=> 1-Hydroxy-2-methyl-2-butenyl 4-diphosphate. 1-Hydroxy-2-methyl-2-butenyl 4-diphosphate + H2O + Oxidized flavodoxin <=> 2-C-Methyl-D-erythritol 2,4-cyclodiphosphate + Reduced flavodoxin (R10859, EC 1.17.7.3). Catalysed by (E)-4-hydroxy-3-methylbut-2-enyl-diphosphate synthase: ispG.
  N-Acetyl-L-glutamate <=> N-Acetyl-L-glutamate 5-phosphate. ATP + N-Acetyl-L-glutamate <=> ADP + N-Acetyl-L-glutamate 5-phosphate (R02649, EC 2.7.2.8). Catalysed by acetylglutamate kinase: argB (BCSY61_01700).
  Orotate + 5-Phospho-alpha-D-ribose 1-diphosphate <=> Orotidine 5'-phosphate. Orotidine 5'-phosphate + Diphosphate <=> Orotate + 5-Phospho-alpha-D-ribose 1-diphosphate (R01870, EC 2.4.2.10). Catalysed by orotate phosphoribosyltransferase: pyrE (BCSY61_00130).
  D-Glucose 1-phosphate <=> ADP-glucose. ATP + D-Glucose 1-phosphate <=> Diphosphate + ADP-glucose (R00948, EC 2.7.7.27). Catalysed by glucose-1-phosphate adenylyltransferase: glgC (BCSY61_16790).
  L-Threonine <=> 2-Oxobutanoate. L-Threonine <=> 2-Oxobutanoate + Ammonia (R00996, EC 4.3.1.19). Catalysed by threonine dehydratase: ilvA (BCSY61_09640).
  S-Adenosyl-L-homocysteine <=> S-Ribosyl-L-homocysteine. S-Adenosyl-L-homocysteine + H2O <=> S-Ribosyl-L-homocysteine + Adenine (R00194, EC 3.2.2.9). Catalysed by adenosylhomocysteine nucleosidase: mtnN.
  dTMP <=> dTDP. ATP + dTMP <=> ADP + dTDP (R02094, EC 2.7.4.9). Catalysed by dTMP kinase: tmk (BCSY61_06940).
  Chorismate <=> Anthranilate. Chorismate + Ammonia <=> Anthranilate + Pyruvate + H2O (R00985, EC 4.1.3.27). Catalysed by anthranilate synthase component I: trpE (BCSY61_01110).
  Chorismate <=> Anthranilate. Chorismate + L-Glutamine <=> Anthranilate + Pyruvate + L-Glutamate (R00986, EC 4.1.3.27). Catalysed by anthranilate synthase component I: trpE.
  L-Serine <=> Pyruvate. L-Serine <=> Pyruvate + Ammonia (R00220, EC 4.3.1.19). Catalysed by threonine dehydratase: ilvA.
  Xanthosine 5'-phosphate <=> GMP. ATP + Xanthosine 5'-phosphate + Ammonia <=> AMP + Diphosphate + GMP (R01230, EC 6.3.5.2). Catalysed by GMP synthase (glutamine-hydrolysing): guaA (BCSY61_16370).
  Xanthosine 5'-phosphate <=> GMP. ATP + Xanthosine 5'-phosphate + L-Glutamine + H2O <=> AMP + Diphosphate + GMP + L-Glutamate (R01231, EC 6.3.5.2). Catalysed by GMP synthase (glutamine-hydrolysing): guaA.
  UDP-alpha-D-galactose <=> UDP-glucose. UDP-glucose <=> UDP-alpha-D-galactose (R00291, EC 5.1.3.2). Catalysed by UDP-glucose 4-epimerase: galE (BCSY61_04220).
  Starch <=> D-Glucose 1-phosphate. Starch + Orthophosphate <=> Amylose + D-Glucose 1-phosphate (R02111, EC 2.4.1.1). Catalysed by 4-alpha-glucanotransferase: malQ_1 (BCSY61_05070), malQ_2 (BCSY61_09830).
  D-Glucose 1-phosphate <=> D-Glucose 6-phosphate (R08639, EC 5.4.2.2). Catalysed by phosphoglucomutase: pgm.
  D-Ribose 5-phosphate + D-Glyceraldehyde 3-phosphate + L-Glutamine <=> Pyridoxal phosphate. D-Ribose 5-phosphate + D-Glyceraldehyde 3-phosphate + L-Glutamine <=> Pyridoxal phosphate + L-Glutamate + 3 H2O + Orthophosphate (R10089, EC 4.3.3.6). Catalysed by pyridoxal 5'-phosphate synthase pdxS subunit: pdxS (BCSY61_11790).
  2-Oxoglutarate <=> L-Glutamate. 2 L-Glutamate + NADP+ <=> L-Glutamine + 2-Oxoglutarate + NADPH + H+ (R00114, EC 1.4.1.13). Catalysed by glutamate synthase (NADPH) large chain: gltB.
  Pyruvate <=> Acetyl-CoA. Acetyl-CoA + Formate <=> CoA + Pyruvate (R00212, EC 2.3.1.54). Catalysed by formate C-acetyltransferase: pflB (BCSY61_15320).
  Phosphoenolpyruvate <=> Pyruvate. Nucleoside triphosphate + Pyruvate <=> NDP + Phosphoenolpyruvate (R02320, EC 2.7.1.40). Catalysed by pyruvate kinase: pyk.
  Itaconate <=> Itaconyl-CoA. ATP + Itaconate + CoA <=> ADP + Orthophosphate + Itaconyl-CoA (R02404, EC 6.2.1.5). Catalysed by succinyl-CoA synthetase alpha subunit: sucD; succinyl-CoA synthetase beta subunit: sucC.
  GDP <=> GTP. GTP + Pyruvate <=> GDP + Phosphoenolpyruvate (R00430, EC 2.7.1.40). Catalysed by pyruvate kinase: pyk.
  Guanine <=> GMP. GMP + Diphosphate <=> Guanine + 5-Phospho-alpha-D-ribose 1-diphosphate (R01229, EC 2.4.2.8). Catalysed by hypoxanthine phosphoribosyltransferase: hpt (BCSY61_03870).
  Xanthine <=> Xanthosine 5'-phosphate. Xanthosine 5'-phosphate + Diphosphate <=> Xanthine + 5-Phospho-alpha-D-ribose 1-diphosphate (R02142, EC 2.4.2.8). Catalysed by hypoxanthine phosphoribosyltransferase: hpt.
  GTP <=> dGTP. GTP + Formate <=> dGTP + CO2 + H2O (R11633, EC 1.1.98.6). Catalysed by ribonucleoside-triphosphate reductase (formate): nrdD (BCSY61_12610).
  dATP <=> dADP. dATP + Pyruvate <=> dADP + Phosphoenolpyruvate (R01138, EC 2.7.1.40). Catalysed by pyruvate kinase: pyk.
  ATP <=> dATP. ATP + Formate <=> dATP + CO2 + H2O (R11634, EC 1.1.98.6). Catalysed by ribonucleoside-triphosphate reductase (formate): nrdD.
  IMP <=> Hypoxanthine. IMP + Diphosphate <=> Hypoxanthine + 5-Phospho-alpha-D-ribose 1-diphosphate (R01132, EC 2.4.2.8). Catalysed by hypoxanthine phosphoribosyltransferase: hpt.
  2-Oxobutanoate <=> Propanoyl-CoA. 2-Oxobutanoate + CoA <=> Propanoyl-CoA + Formate (R06987, EC 2.3.1.54). Catalysed by formate C-acetyltransferase: pflB.
  beta-D-Glucose <=> beta-D-Glucose 6-phosphate. Polyphosphate + beta-D-Glucose <=> Polyphosphate + beta-D-Glucose 6-phosphate (R02187, EC 2.7.1.63). Catalysed by polyphosphate glucokinase: BCSY61_01980.
  dCTP <=> dUTP. dCTP + H2O <=> dUTP + Ammonia (R02325, EC 3.5.4.13). Catalysed by dCTP deaminase: dcd (BCSY61_09530).
  dUDP <=> dUMP. ATP + dUMP <=> ADP + dUDP (R02098, EC 2.7.4.9). Catalysed by dTMP kinase: tmk.
  dUTP <=> UTP. UTP + Formate <=> dUTP + CO2 + H2O (R11635, EC 1.1.98.6). Catalysed by ribonucleoside-triphosphate reductase (formate): nrdD.
  CTP <=> dCTP. CTP + Formate <=> dCTP + CO2 + H2O (R11636, EC 1.1.98.6). Catalysed by ribonucleoside-triphosphate reductase (formate): nrdD.
  alpha-D-Ribose 1-phosphate <=> D-Ribose 5-phosphate (R01057, EC 5.4.2.2). Catalysed by phosphoglucomutase: pgm.
  dGDP <=> dGTP. dGTP + Pyruvate <=> dGDP + Phosphoenolpyruvate (R01858, EC 2.7.1.40). Catalysed by pyruvate kinase: pyk.
  Maltose <=> D-Glucose. Amylose + n D-Glucose <=> n Maltose (R05196, EC 2.4.1.25). Catalysed by 4-alpha-glucanotransferase: malQ_1, malQ_2.
  3,4-Dihydroxymandelaldehyde <=> 3,4-Dihydroxyphenylethyleneglycol. 3,4-Dihydroxyphenylethyleneglycol + NAD+ <=> 3,4-Dihydroxymandelaldehyde + NADH + H+ (R04880, EC 1.1.1.1). Catalysed by acetaldehyde dehydrogenase / alcohol dehydrogenase: adhE.
  Ethylene glycol <=> Glycolaldehyde. Ethylene glycol + NAD+ <=> Glycolaldehyde + NADH + H+ (R01781, EC 1.1.1.77). Catalysed by lactaldehyde reductase: fucO (BCSY61_16660).
  Taurocholate <=> Cholic acid. Taurocholate + H2O <=> Cholic acid + Taurine (R02797, EC 3.5.1.24). Catalysed by choloylglycine hydrolase: bsh (BCSY61_00360).
  Glycocholate <=> Cholic acid. Glycocholate + H2O <=> Cholic acid + Glycine (R05835, EC 3.5.1.24). Catalysed by choloylglycine hydrolase: bsh.
  Ethanol <=> Acetaldehyde. Ethanol + NAD+ <=> Acetaldehyde + NADH + H+ (R00754, EC 1.1.1.1). Catalysed by acetaldehyde dehydrogenase / alcohol dehydrogenase: adhE.
  Butanal <=> Butanoyl-CoA. Butanal + CoA + NAD+ <=> Butanoyl-CoA + NADH + H+ (R01172, EC 1.2.1.10). Catalysed by acetaldehyde dehydrogenase / alcohol dehydrogenase: adhE.
  Propane-1,2-diol <=> (S)-Lactaldehyde. Propane-1,2-diol + NAD+ <=> (S)-Lactaldehyde + NADH + H+ (R02257, EC 1.1.1.77). Catalysed by lactaldehyde reductase: fucO.
  Glutaminyl-tRNA <=> L-Glutamyl-tRNA(Gln). Glutaminyl-tRNA + L-Glutamate + Orthophosphate + ADP <=> L-Glutamyl-tRNA(Gln) + L-Glutamine + ATP + H2O (R03905, EC 6.3.5.7). Catalysed by aspartyl-tRNA(Asn)/glutamyl-tRNA(Gln) amidotransferase subunit B: gatB (BCSY61_10960).
  trans-3-Chloroallyl aldehyde <=> trans-3-Chloro-2-propene-1-ol. trans-3-Chloro-2-propene-1-ol + NAD+ <=> trans-3-Chloroallyl aldehyde + NADH + H+ (R05233, EC 1.1.1.1). Catalysed by acetaldehyde dehydrogenase / alcohol dehydrogenase: adhE.
  cis-3-Chloroallyl aldehyde <=> cis-3-Chloro-2-propene-1-ol. cis-3-Chloro-2-propene-1-ol + NAD+ <=> cis-3-Chloroallyl aldehyde + NADH + H+ (R05234, EC 1.1.1.1). Catalysed by acetaldehyde dehydrogenase / alcohol dehydrogenase: adhE.

[Other genes on the map]
  atpA (BCSY61_11410): F-type H+/Na+-transporting ATPase subunit alpha [K02111; EC 7.1.2.2, 7.2.2.1]
  atpD (BCSY61_11430): F-type H+/Na+-transporting ATPase subunit beta [K02112; EC 7.1.2.2, 7.2.2.1]

[Modules complete in this genome]
  De novo purine biosynthesis, PRPP + glutamine => IMP (M00048)
  Isoleucine biosynthesis, threonine => 2-oxobutanoate => isoleucine (M00570)
  UDP-GlcNAc biosynthesis, prokaryotes, Fru-6P => UDP-GlcNAc (M00909)
  UDP-Galf biosynthesis, UDP-Glc => UDP-Galf (M01004)
